One subsystem of MAGs_co_5657 (ParkinsonLab/ChickenGIT_modeling), a genome-scale metabolic model of an organism or community that the file does not name: 5 reactions and 3 genes.

1. L-Glutamine amidohydrolase, EC 3.5.1.38, 3.5.1.2
   H2O + L-Glutamine → NH3 + L-Glutamate  (cytosol)
   KEGG R00256; MetaNetX MNXR100030

2. D-Glutamine amidohydrolase, EC 3.5.1.38, 3.5.1.2
   H2O + D-Glutamine → NH3 + D-Glutamate  (cytosol)
   KEGG R01579; MetaNetX MNXR107063

3. L-Aspartate:tRNA(Asp) ligase (AMP-forming), EC 6.1.1.23, 6.1.1.12
   ATP + L-Aspartate + tRNA(Asp) ⇌ H+ + AMP + PPi + L-Aspartyl-tRNA(Asp)  (cytosol)
   Genes: MAGs_co_5657_fna2_186912_185164
   KEGG R05577; MetaNetX MNXR96101

4. L-Aspartate:tRNAAsn ligase (AMP-forming), EC 6.1.1.23
   ATP + L-Aspartate + tRNA(Asn) → H+ + AMP + PPi + Asp-tRNA(Asn)  (cytosol)
   Genes: MAGs_co_5657_fna2_186912_185164
   KEGG R03647; MetaNetX MNXR96102

5. asparaginyl-tRNA synthase (glutamine-hydrolysing), EC 6.3.5.6
   2 H2O + ATP + L-Glutamine + Asp-tRNA(Asn) → ADP + Phosphate + 2 H+ + L-Glutamate + tRNA(Asn) + L-Asparagine  (cytosol)
   Genes: MAGs_co_5657_fna1_12703_14166 and MAGs_co_5657_fna1_14190_15611

Genes: MAGs_co_5657_fna2_186912_185164, MAGs_co_5657_fna1_12703_14166, MAGs_co_5657_fna1_14190_15611

Subsystem: L-asparagine biosynthesis III (tRNA-dependent)